GCA_025147485.1 (dienerlab/2026_strain_course): lipid IVA biosynthesis (H. pylori)
Organism: an organism or community that the file does not name
6 reactions and 5 genes.

1. (R)-3-Hydroxytetradecanoly-[acyl-carrier-protein]:UDP-N-acetyl-glucosamine 3-O-(3-hydroxytetradecanoyl)transferase (rxn06729_c0), EC 2.3.1.129
   UDP-N-acetylglucosamine + HMA → UDP-3-O-(beta-hydroxymyristoyl)-N-acetylglucosamine + ACP  (cytosol)

2. UDP-3-O-[(3R)-3-hydroxymyristoyl]-N-acetylglucosamine amidohydrolase (rxn03146_c0), EC 3.5.1.108
   H2O + UDP-3-O-(beta-hydroxymyristoyl)-N-acetylglucosamine ⇌ Acetate + UDP-3-O-(beta-hydroxymyristoyl)-D-glucosamine  (cytosol)
   Genes: CP102263_1_1678

3. (3R)-3-hydroxymyristoyl-[acyl-carrier protein]:UDP-3-O-[(3R)-3-hydroxymyristoyl]-alpha-D-glucosamine N-acetyltransferase (rxn06723_c0), EC 2.3.1.191
   UDP-3-O-(beta-hydroxymyristoyl)-D-glucosamine + HMA → H+ + UDP-2,3-bis(3-hydroxytetradecanoyl)glucosamine + ACP  (cytosol)
   Genes: CP102263_1_1679

4. UDP-2,3-bis[(3R)-3-hydroxymyristoyl]-alpha-D-glucosamine 2,3-bis[(3R)-3-hydroxymyristoyl]-beta-D-glucosaminyl 1-phosphate phosphohydrolase (rxn03130_c0), EC 3.6.1.54
   H2O + UDP-2,3-bis(3-hydroxytetradecanoyl)glucosamine → 2 H+ + UMP + Lipid X  (cytosol)
   Genes: CP102263_1_492

5. UDP-2,3-bis(3-hydroxytetradecanoyl)glucosamine:2,3-bis-(3-hydroxytetradecanoyl)-alpha-D-glucosaminyl-1-phosphate 2,3-bis(3-hydroxytetradecanoyl)-glucosaminyltransferase (rxn03159_c0), EC 2.4.1.182
   UDP-2,3-bis(3-hydroxytetradecanoyl)glucosamine + Lipid X ⇌ UDP + Lipid A disaccharide  (cytosol)
   Genes: CP102263_1_1527

6. ATP:2,3,2',3'-tetrakis(3-hydroxytetradecanoyl)-D-glucosaminyl-beta-D-1,6-glucosaminyl-alpha-phosphate 4-O'-phosphotransferase (rxn03181_c0), EC 2.7.1.130
   ATP + Lipid A disaccharide → H+ + ADP + Lipid IV(A)  (cytosol)
   Genes: CP102263_1_1891

Genes: CP102263_1_492, CP102263_1_1678, CP102263_1_1527, CP102263_1_1891, CP102263_1_1679